Arginine and proline metabolism in Bacteroidales bacterium UBA1745
Subsystem of 1950427.0 (lanl/friendlyNets), a genome-scale metabolic model of Bacteroidales bacterium UBA1745. It holds 18 reactions and 11 genes.
The model file names no subsystems; reactions are grouped by the subsystem or pathway that their identifiers have in BiGG, VMH, KEGG or MetaCyc, so a group may be only a fragment of its pathway.

reaction | equation | compartment | EC | gene rule | PMID
rxn00179_c0: ATP:L-glutamate 5-phosphotransferase | L-Glutamate + ATP => L-Glutamyl 5-phosphate + ADP | cytosol | 2.7.2.11 | MDA3822493.1 | -
rxn02373_c0: L-glutamate-5-semialdehyde:NADP+ 5-oxidoreductase (phosphorylating) | NADPH + H+ + L-Glutamyl 5-phosphate => L-Glutamate5-semialdehyde + NADP + Phosphate | cytosol | 1.2.1.41 | MDA3821546.1 or MDA3824273.1 | -
rxn02374_c0: L-glutamate 5-semialdehyde dehydratase (spontaneous) | L-Glutamate5-semialdehyde => H2O + H+ + 1-Pyrroline-5-carboxylate | cytosol | - | - | -
rxn00931_c0: L-Proline:NADP+ 5-oxidoreductase | NADP + L-Proline <=> 1-Pyrroline-5-carboxylate + NADPH + 2 H+ | cytosol | 1.5.1.2 | MDA3822490.1 | -
rxn00929_c0: L-Proline:NAD+ 5-oxidoreductase | NAD + L-Proline <=> NADH + 2 H+ + 1-Pyrroline-5-carboxylate | cytosol | 1.5.1.2 | MDA3822490.1 | -
rxn00467_c0: L-Ornithine:2-oxo-acid aminotransferase | L-Glutamate + L-Glutamate5-semialdehyde => 2-Oxoglutarate + Ornithine | cytosol | 2.6.1.13 | - | -
rxn00471_c0: L-ornithine ammonia-lyase (cyclizing; L-proline-forming) | Ornithine => NH3 + L-Proline | cytosol | 4.3.1.12 | MDA3823944.1 | -
rxn00469_c0: N2-Acetyl-L-ornithine amidohydrolase | N-Acetylornithine + H2O <=> Acetate + Ornithine | cytosol | 3.5.1.14, 3.5.1.16 | MDA3823618.1 | -
rxn15972_c0: N-acetyl-L-citrulline amidohydrolase | N-Acetyl-L-citrulline + H2O <=> Acetate + Citrulline | cytosol | 3.5.1.16 | MDA3823618.1 | -
rxn00470_c0: L-ornithine carboxy-lyase (putrescine-forming) | Ornithine + H+ => CO2 + Putrescine | cytosol | 4.1.1.17 | - | -
rxn15947_c0: carboxyspermidine:NADP+ oxidoreductase | NADPH + H+ + Putrescine + L-Aspartate4-semialdehyde => H2O + NADP + (2S)-2-amino-5-[(3-aminopropyl)amino]pentanoate | cytosol | 1.5.1.-, 1.5.1.43 | - | -
rxn15949_c0: carboxyspermidine carboxy-lyase (spermidine-forming) | (2S)-2-amino-5-[(3-aminopropyl)amino]pentanoate + H+ => CO2 + Spermidine | cytosol | 4.1.1.-, 4.1.1.96 | - | -
rxn00192_c0: Acetyl-CoA:L-glutamate N-acetyltransferase | Acetyl-CoA + L-Glutamate => N-Acetyl-L-glutamate + CoA + H+ | cytosol | 2.3.1.1 | MDA3822043.1 | -
rxn00395_c0: L-Arginine iminohydrolase | H2O + L-Arginine => Citrulline + NH3 | cytosol | 3.5.3.6 | MDA3823961.1 | -
rxn00405_c0: L-arginine carboxy-lyase (agmatine-forming) | L-Arginine + H+ => Agmatine + CO2 | cytosol | 4.1.1.19 | MDA3822451.1 | -
rxn00858_c0: Agmatine amidinohydrolase | H2O + Agmatine => Urea + Putrescine | cytosol | 3.5.3.11 | MDA3822452.1 | -
rxn01459_c0: 4-Aminobutyraldehyde:NAD+ oxidoreductase | 4-Aminobutanal + H2O + NADP => GABA + NADPH + 2 H+ | cytosol | 1.2.1.3 | MDA3824290.1 | -
rxn01851_c0: 4-aminobutanal:NAD+ 1-oxidoreductase | H2O + NAD + 4-Aminobutanal => NADH + 2 H+ + GABA | cytosol | 1.2.1.-, 1.2.1.19, 1.2.1.3 | MDA3824290.1 | -

Genes: MDA3822493.1, MDA3822043.1, MDA3823961.1, MDA3823944.1, MDA3822451.1, MDA3822490.1, MDA3823618.1, MDA3822452.1, MDA3824290.1, MDA3821546.1, MDA3824273.1